Xylene degradation - Staphylococcus aureus subsp. aureus T0131 (MRSA)
KEGG pathway sut00622
Organism: Staphylococcus aureus subsp. aureus T0131 (MRSA) (Prokaryotes > Bacteria > Bacilli > Staphylococcus)
Derived from the reference map by orthology, which does not show that the pathway is active here.
Class: Metabolism > Xenobiotics biodegradation and metabolism

Reactions:
4-Methylcatechol => 2-Hydroxy-5-methyl-cis,cis-muconic semialdehyde. 4-Methylcatechol + Oxygen <=> 2-Hydroxy-5-methyl-cis,cis-muconic semialdehyde (R05295, EC 1.13.11.2). Catalysed by catechol 2,3-dioxygenase: SAT0131_01241, SAT0131_02724.
2-Hydroxy-5-methyl-cis,cis-muconate <=> 2-Oxo-5-methyl-cis-muconate (R05389, EC 5.3.2.6). Catalysed by 4-oxalocrotonate tautomerase: SAT0131_01435.
2,3-Dihydroxytoluene => 2-Hydroxy-6-keto-2,4-heptadienoate. 2,3-Dihydroxytoluene + Oxygen <=> 2-Hydroxy-6-keto-2,4-heptadienoate (R04089, EC 1.13.11.2). Catalysed by catechol 2,3-dioxygenase: SAT0131_01241, SAT0131_02724.
